Cardiolipin Biosynthesis CL(8:0/15:0/i-24:0/25:0) (PW316763)

Organism: Mus musculus
Category: Metabolic
Propagated by homology from PW233711

Description
Cardiolipin (CL) is an important component of the inner mitochondrial membrane where it constitutes about 20% of the total lipid composition. It is essential for the optimal function of numerous enzymes that are involved in mitochondrial energy metabolism (Wikipedia). Cardiolipin biosynthesis occurs mainly in the mitochondria, but there also exists an alternative synthesis route for CDP-diacylglycerol that takes place in the endoplasmic reticulum. This second route may supplement this pathway. All membrane-localized enzymes are coloured dark green in the image. First, dihydroxyacetone phosphate (or glycerone phosphate) from glycolysis is used by the cytosolic enzyme glycerol-3-phosphate dehydrogenase [NAD(+)] to synthesize sn-glycerol 3-phosphate. Second, the mitochondrial outer membrane enzyme glycerol-3-phosphate acyltransferase esterifies an acyl-group to the sn-1 position of sn-glycerol 3-phosphate to form 1-acyl-sn-glycerol 3-phosphate (lysophosphatidic acid or LPA). Third, the enzyme 1-acyl-sn-glycerol-3-phosphate acyltransferase converts LPA into phosphatidic acid (PA or 1,2-diacyl-sn-glycerol 3-phosphate) by esterifying an acyl-group to the sn-2 position of the glycerol backbone. PA is then transferred to the inner mitochondrial membrane to continue cardiolipin synthesis. Fourth, magnesium-dependent phosphatidate cytidylyltransferase catalyzes the conversion of PA into CDP-diacylglycerol. Fifth, CDP-diacylglycerol--glycerol-3-phosphate 3-phosphatidyltransferase synthesizes phosphatidylglycerophosphate (PGP). Sixth, phosphatidylglycerophosphatase and protein-tyrosine phosphatase dephosphorylates PGP to form phosphatidylglycerol (PG). Last, cardiolipin synthase catalyzes the synthesis of cardiolipin by transferring a phosphatidyl group from a second CDP-diacylglycerol to PG. It requires a divalent metal cation cofactor.

Proteins
Glycerol-3-phosphate dehydrogenase [NAD(+)], cytoplasmic (Gpd1, P13707); Glycerol-3-phosphate dehydrogenase [NAD(+)], cytoplasmic (Gpd1, Q5DTS5); 1-Acyl-sn-glycerol-3-phosphate acyltransferase epsilon (Agpat5, Q9D1E8); 1-acyl-sn-glycerol-3-phosphate acyltransferase epsilon (Agpat5, Q8CGN6); Phosphatidate cytidylyltransferase 2 (Cds2, Q99L43); Phosphatidate cytidylyltransferase 2 (Cds2, Q6NSU1); CDP-diacylglycerol--glycerol-3-phosphate 3-phosphatidyltransferase, mitochondrial (Pgs1, Q8BHF7); CDP-diacylglycerol--glycerol-3-phosphate 3-phosphatidyltransferase, mitochondrial (Pgs1, Q8R4R7); Phosphatidylglycerophosphatase and protein-tyrosine phosphatase 1 (Ptpmt1, Q66GT5); Phosphatidylglycerophosphatase and protein-tyrosine phosphatase 1 (Ptpmt1, Q9D622); Glycerol-3-phosphate acyltransferase; Cardiolipin synthase

Genes in the diagram
Gpam, Crls1

Metabolites
Coenzyme A; Cytidine monophosphate; Cytidine triphosphate; Dihydroxyacetone phosphate; Glycerol 3-phosphate; Hydrogen Ion; LysoPA(8:0/0:0); NAD; NADH; Octanoyl-CoA; PA(8:0/15:0); Pentadecanoyl-CoA; PG(16:0/16:0); Phosphate; Pyrophosphate; Water

Reactions among these elements
1. Dihydroxyacetone phosphate + NADH => Glycerol 3-phosphate + NAD; catalyst: Glycerol-3-phosphate dehydrogenase [NAD(+)], cytoplasmic (Gpd1)
2. Octanoyl-CoA + Glycerol 3-phosphate => Coenzyme A + LysoPA(8:0/0:0); catalyst: Glycerol-3-phosphate acyltransferase (Gpam)
3. LysoPA(8:0/0:0) + Pentadecanoyl-CoA => Coenzyme A + PA(8:0/15:0); catalyst: 1-Acyl-sn-glycerol-3-phosphate acyltransferase epsilon